Path2Models BMID000000141896: Folate biosynthesis
Organism: Deinococcus maricopensis (strain DSM 21211 / LMG 22137 / NRRL B-23946 / LB-34)
19 reactions and 20 genes.
The model assigns no subsystems; reactions are grouped by the KEGG pathway of their KEGG reaction, so a group may be only a fragment of its pathway. Arrows are two-way because the pipeline did not curate directions.

1. 7,8-dihydropteroate:L-glutamate ligase (ADP-forming) (MNXR32670_i), EC 6.3.2.12, 6.3.2.17
   H(+) + dihydrofolate(2-) + ADP + phosphate <-> ATP + L-glutamate + 7,8-dihydropteroate  (intracellular)
   Genes: Deima_0557 or Deima_3173 or MetaCyc_GHZG_571_MONOMER or MetaCyc_GHZG_3235_MONOMER

2. 2-amino-4-hydroxy-6-hydroxymethyl-7,8-dihydropteridine-diphosphate:4-aminobenzoate 2-amino-4-hydroxydihydropteridine-6-methenyltransferase (MNXR55231_i), EC 2.5.1.15
   2-Amino-4-hydroxy-6-hydroxymethyl-7,8-dihydropteridine diphosphate + 4-aminobenzoate <-> diphosphate(3-) + 7,8-dihydropteroate  (intracellular)
   Genes: Deima_0938 or MetaCyc_GHZG_967_MONOMER

3. 2-amino-4-hydroxy-6-hydroxymethyl-7,8-dihydropteridine:4-aminobenzoate 2-amino-4-hydroxydihydropteridine-6-methenyltransferase (MNXR1587_i), EC 2.5.1.15
   H2O + 7,8-dihydropteroate <-> 4-aminobenzoate + 2-amino-6-(hydroxymethyl)-7,8-dihydropteridin-4-ol  (intracellular)
   Genes: Deima_0938

4. ATP:2-amino-4-hydroxy-6-hydroxymethyl-7,8-dihydropteridine 6'-pyrophosphotransferase (MNXR55638_i), EC 2.7.6.3
   H(+) + 2-Amino-4-hydroxy-6-hydroxymethyl-7,8-dihydropteridine diphosphate + AMP <-> ATP + 2-amino-6-(hydroxymethyl)-7,8-dihydropteridin-4-ol  (intracellular)
   Genes: Deima_0940 or MetaCyc_GHZG_969_MONOMER

5. 2-amino-4-hydroxy-6-(D-erythro-1,2,3-trihydroxypropyl)-7,8-dihydropteridine glycolaldehyde-lyase (MNXR1567_i), EC 4.1.2.25
   7,8-dihydroneopterin <-> glycolaldehyde + 2-amino-6-(hydroxymethyl)-7,8-dihydropteridin-4-ol  (intracellular)
   Genes: Deima_0939 or MetaCyc_GHZG_968_MONOMER

6. 4-amino-4-deoxychorismate pyruvate-lyase (MNXR467_i), EC 4.1.3.38
   H(+) + pyruvate + 4-aminobenzoate <-> 4-amino-4-deoxychorismate(1-)  (intracellular)
   Genes: MetaCyc_GHZG_3239_MONOMER

7. chorismate:L-glutamine aminotransferase (MNXR30623_i), EC 2.6.1.85
   chorismate(2-) + L-glutamine zwitterion <-> 4-amino-4-deoxychorismate(1-) + L-glutamate  (intracellular)
   Genes: MetaCyc_GHZG_1922_MONOMER

8. Tetrahydrofolyl-[Glu](n):L-glutamate gamma-ligase (ADP-forming) (MNXR36005_i), EC 6.3.2.17
   Tetrahydrofolyl-[Glu](n) + ATP + L-glutamate <-> Tetrahydrofolyl-[Glu](n) + ADP + phosphate  (intracellular)
   Genes: Deima_0557 or Deima_3173

9. Tetrahydrofolate:L-glutamate gamma-ligase (ADP-forming) (MNXR55940_i), EC 6.3.2.17
   ATP + (6S)-5,6,7,8-tetrahydrofolate + L-glutamate <-> a tetrahydrofolate-glutamate + ADP + phosphate  (intracellular)
   Genes: Deima_0557 or Deima_3173

10. GTP 8,9-lyase (cyclic pyranopterin monophosphate-forming) (MNXR61132_i), EC 4.1.99.18
   H2O + GTP <-> diphosphate(3-) + cyclic pyranopterin monophosphate hydrate  (intracellular)
   Genes: Deima_0564 or Deima_2796

11. R09395 (MNXR61133_i)
   cyclic pyranopterin monophosphate hydrate + 2 a sulfur acceptor <-> Molybdopterin  (intracellular)
   Genes: Deima_0068

12. R04638 (MNXR1717_i), EC 3.6.1.-, 3.6.1.n4
   H2O + 7,8-dihydroneopterin 3'-triphosphate(4-) <-> H(+) + diphosphate(3-) + 7,8-dihydroneopterin 3'-phosphate(2-)  (intracellular)

13. R04621 (MNXR1716_i), EC 3.6.1.-
   phosphate + 7,8-dihydroneopterin <-> 7,8-dihydroneopterin 3'-phosphate(2-) + H2O  (intracellular)

14. 7-carboxy-7-carbaguanine:ammonia ligase (ADP-forming) (MNXR19155_i), EC 6.3.4.20
   H(+) + H2O + 7-cyano-7-deazaguanine + ADP + phosphate <-> NH4(+) + ATP + 7-carboxy-7-deazaguanine  (intracellular)
   Genes: Deima_3139

15. 7-aminomethyl-7-carbaguanine:NADP+ oxidoreductase (MNXR8748_i), EC 1.7.1.13
   3 H(+) + 7-cyano-7-deazaguanine + 2 NADPH <-> 7-ammoniomethyl-7-deazaguanine + 2 NADP(+)  (intracellular)
   Genes: Deima_3136 or MetaCyc_GHZG_3197_MONOMER

16. 5,6,7,8-tetrahydrofolate:NADP+ oxidoreductase (MNXR1561_i), EC 1.5.1.3
   H(+) + dihydrofolate(2-) + NADPH <-> NADP(+) + (6S)-5,6,7,8-tetrahydrofolate  (intracellular)

17. 2-Amino-4-hydroxy-6-(erythro-1,2,3-trihydroxypropyl) dihydropteridine triphosphate phosphohydrolase (alkaline optimum) (MNXR603_i), EC 3.1.3.1
   3 H2O + 7,8-dihydroneopterin 3'-triphosphate(4-) <-> 2 H(+) + 3 phosphate + 7,8-dihydroneopterin  (intracellular)
   Genes: Deima_1628

18. 2-amino-4-hydroxy-6-(erythro-1,2,3-trihydroxypropyl) dihydropteridine triphosphate lyase (MNXR4511_i), EC 4.2.3.12
   H(+) + triphosphate(4-) + 6-pyruvoyl-5,6,7,8-tetrahydropterin <-> H(+) + 7,8-dihydroneopterin 3'-triphosphate(4-)  (intracellular)
   Genes: Deima_3137

19. 7,8-dihydroneopterin 3'-triphosphate acetaldehyde-lyase (6-carboxy-5,6,7,8-tetrahydropterin and triphosphate-forming) (MNXR19140_i), EC 4.1.2.50
   H(+) + H2O + 7,8-dihydroneopterin 3'-triphosphate(4-) <-> 2 H(+) + 6-carboxy-5,6,7,8-tetrahydropterin + triphosphate(4-) + acetaldehyde  (intracellular)
   Genes: Deima_3137

Genes: Deima_0557, Deima_3173, MetaCyc_GHZG_571_MONOMER, MetaCyc_GHZG_3235_MONOMER, Deima_0938, MetaCyc_GHZG_967_MONOMER, Deima_0940, MetaCyc_GHZG_969_MONOMER, Deima_0939, MetaCyc_GHZG_968_MONOMER, Deima_1628, Deima_3137, Deima_0564, Deima_2796, Deima_0068, Deima_3139, Deima_3136, MetaCyc_GHZG_3197_MONOMER, MetaCyc_GHZG_3239_MONOMER, MetaCyc_GHZG_1922_MONOMER